Path2Models BMID000000141207: Folate biosynthesis
Organism: Prochlorococcus marinus subsp. pastoris (strain CCMP1986 / MED4)
16 reactions and 10 genes.
The model assigns no subsystems; reactions are grouped by the KEGG pathway of their KEGG reaction, so a group may be only a fragment of its pathway. Arrows are two-way because the pipeline did not curate directions.

1. chorismate:L-glutamine aminotransferase, EC 2.6.1.85
   chorismate(2-) + L-glutamine zwitterion <=> 4-amino-4-deoxychorismate(1-) + L-glutamate  (intracellular)
   Genes: PMM0184 or PMM1692

2. Tetrahydrofolyl-[Glu](n):L-glutamate gamma-ligase (ADP-forming), EC 6.3.2.17
   Tetrahydrofolyl-[Glu](n) + ATP + L-glutamate <=> Tetrahydrofolyl-[Glu](n) + ADP + phosphate  (intracellular)
   Genes: PMM1302

3. Tetrahydrofolate:L-glutamate gamma-ligase (ADP-forming), EC 6.3.2.17
   ATP + (6S)-5,6,7,8-tetrahydrofolate + L-glutamate <=> a tetrahydrofolate-glutamate + ADP + phosphate  (intracellular)
   Genes: PMM1302

4. 7,8-dihydropteroate:L-glutamate ligase (ADP-forming), EC 6.3.2.12, 6.3.2.17
   H(+) + dihydrofolate(2-) + ADP + phosphate <=> ATP + L-glutamate + 7,8-dihydropteroate  (intracellular)
   Genes: PMM1302

5. 2-amino-4-hydroxy-6-hydroxymethyl-7,8-dihydropteridine-diphosphate:4-aminobenzoate 2-amino-4-hydroxydihydropteridine-6-methenyltransferase, EC 2.5.1.15
   2-Amino-4-hydroxy-6-hydroxymethyl-7,8-dihydropteridine diphosphate + 4-aminobenzoate <=> diphosphate(3-) + 7,8-dihydropteroate  (intracellular)
   Genes: PMM0830

6. 2-amino-4-hydroxy-6-hydroxymethyl-7,8-dihydropteridine:4-aminobenzoate 2-amino-4-hydroxydihydropteridine-6-methenyltransferase, EC 2.5.1.15
   H2O + 7,8-dihydropteroate <=> 4-aminobenzoate + 2-amino-6-(hydroxymethyl)-7,8-dihydropteridin-4-ol  (intracellular)
   Genes: PMM0830

7. ATP:2-amino-4-hydroxy-6-hydroxymethyl-7,8-dihydropteridine 6'-pyrophosphotransferase, EC 2.7.6.3
   H(+) + 2-Amino-4-hydroxy-6-hydroxymethyl-7,8-dihydropteridine diphosphate + AMP <=> ATP + 2-amino-6-(hydroxymethyl)-7,8-dihydropteridin-4-ol  (intracellular)
   Genes: PMM0287

8. 2-amino-4-hydroxy-6-(D-erythro-1,2,3-trihydroxypropyl)-7,8-dihydropteridine glycolaldehyde-lyase, EC 4.1.2.25
   7,8-dihydroneopterin <=> glycolaldehyde + 2-amino-6-(hydroxymethyl)-7,8-dihydropteridin-4-ol  (intracellular)
   Genes: PMM0591

9. GTP 8,9-hydrolase, EC 3.5.4.16
   H(+) + H2O + GTP <=> Formamidopyrimidine nucleoside triphosphate  (intracellular)
   Genes: PMM0536

10. formamidopyrimidine nucleoside triphosphate amidohydrolase, EC 3.5.4.16
   H2O + Formamidopyrimidine nucleoside triphosphate <=> 2 H(+) + formate + triaminopyrimidine triphosphate  (intracellular)
   Genes: PMM0536

11. 2,5-Diaminopyrimidine nucleoside triphosphate mutase, EC 3.5.4.16
   H(+) + triaminopyrimidine triphosphate <=> 2,5-Diamino-6-(5'-triphosphoryl-3',4'-trihydroxy-2'-oxopentyl)- amino-4-oxopyrimidine  (intracellular)
   Genes: PMM0536

12. 2-Amino-4-hydroxy-6-(erythro-1,2,3-trihydroxypropyl) dihydropteridine triphosphate hydrolase, EC 3.5.4.16
   H(+) + H2O + 7,8-dihydroneopterin 3'-triphosphate(4-) <=> 2,5-Diamino-6-(5'-triphosphoryl-3',4'-trihydroxy-2'-oxopentyl)- amino-4-oxopyrimidine  (intracellular)
   Genes: PMM0536

13. 7-carboxy-7-carbaguanine:ammonia ligase (ADP-forming), EC 6.3.4.20
   H(+) + H2O + 7-cyano-7-deazaguanine + ADP + phosphate <=> NH4(+) + ATP + 7-carboxy-7-deazaguanine  (intracellular)
   Genes: PMM1691

14. 7-aminomethyl-7-carbaguanine:NADP+ oxidoreductase, EC 1.7.1.13
   3 H(+) + 7-cyano-7-deazaguanine + 2 NADPH <=> 7-ammoniomethyl-7-deazaguanine + 2 NADP(+)  (intracellular)
   Genes: PMM1461

15. 2-amino-4-hydroxy-6-(erythro-1,2,3-trihydroxypropyl) dihydropteridine triphosphate lyase, EC 4.2.3.12
   H(+) + triphosphate(4-) + 6-pyruvoyl-5,6,7,8-tetrahydropterin <=> H(+) + 7,8-dihydroneopterin 3'-triphosphate(4-)  (intracellular)
   Genes: PMM0106

16. 7,8-dihydroneopterin 3'-triphosphate acetaldehyde-lyase (6-carboxy-5,6,7,8-tetrahydropterin and triphosphate-forming), EC 4.1.2.50
   H(+) + H2O + 7,8-dihydroneopterin 3'-triphosphate(4-) <=> 2 H(+) + 6-carboxy-5,6,7,8-tetrahydropterin + triphosphate(4-) + acetaldehyde  (intracellular)
   Genes: PMM0106

Genes: PMM0184, PMM1692, PMM1302, PMM0830, PMM0287, PMM0591, PMM0536, PMM0106, PMM1691, PMM1461